One subsystem of B_wexlerae (DriesClose/Validation-PaRMMoSaHN), a genome-scale metabolic model of an organism or community that the file does not name: 12 reactions and 2 genes.

1. Androsterone:NAD+ oxidoreductase, EC 1.1.1.213
   NAD + Androsterone <-> H+ + NADH + Androstanedione  (cytosol)
   Genes: KMAKEL_16290
   KEGG R02476; MetaNetX MNXR107533

2. Androsterone:NADP+ oxidoreductase, EC 1.1.1.213
   NADP + Androsterone <-> H+ + NADPH + Androstanedione  (cytosol)
   Genes: KMAKEL_16290
   KEGG R02477; MetaNetX MNXR107534

3. 3alpha,7alpha,24-trihydroxy-5beta-cholestanoyl-CoA hydro-lyase [3alpha,7alpha-dihydroxy-5beta-cholest-24-enoyl-CoA-forming], EC 4.2.1.107
   H2O + 3alpha,7alpha-Dihydroxy-5beta-cholest-24-enoyl-CoA <-> 3alpha,7alpha,24-Trihydroxy-5beta-cholestanoyl-CoA  (cytosol)
   Genes: KMAKEL_15475
   KEGG R04809; MetaNetX MNXR109133

4. (24R,25R)-3alpha,7alpha,12alpha,24-tetrahydroxy-5beta-cholestanoyl-CoA hydro-lyase, EC 4.2.1.107
   3alpha,7alpha,12alpha,24-Tetrahydroxy-5beta-cholestanoyl-CoA <-> H2O + 3alpha,7alpha,12alpha-Trihydroxy-5beta-cholest-24-enoyl-CoA  (cytosol)
   Genes: KMAKEL_15475
   KEGG R04813; MetaNetX MNXR109137

5. (24R,25R)-3alpha,7alpha,12alpha,24-tetrahydroxy-5beta-cholestanoyl-CoA hydro-lyase, EC 4.2.1.107
   (24R,25R)-3alpha,7alpha,12alpha,24-Tetrahydroxy-5beta-cholestan-26- oyl-CoA <-> H2O + 3alpha,7alpha,12alpha-Trihydroxy-5beta-cholest-24-enoyl-CoA  (cytosol)
   Genes: KMAKEL_15475

6. 3alpha,7alpha-Dihydroxy-5beta-cholestane:NAD+ oxidoreductase (B-specific), EC 1.1.1.213
   NAD + 5beta-Cholestane-3alpha,7alpha-diol <-> H+ + NADH + 7alpha-Hydroxy-5beta-cholestan-3-one  (cytosol)
   Genes: KMAKEL_16290
   KEGG R04818; MetaNetX MNXR109139

7. 3alpha,7alpha-Dihydroxy-5beta-cholestane:NADP+ oxidoreductase (B-specific), EC 1.1.1.213
   NADP + 5beta-Cholestane-3alpha,7alpha-diol <-> H+ + NADPH + 7alpha-Hydroxy-5beta-cholestan-3-one  (cytosol)
   Genes: KMAKEL_16290
   KEGG R04819; MetaNetX MNXR109140

8. 3alpha,7alpha,12alpha-Trihydroxy-5beta-cholestane:NAD+ oxidoreductase (B-specific), EC 1.1.1.213
   NAD + 3alpha,7alpha,12alpha-Trihydroxycoprostane <-> H+ + NADH + 7alpha,12alpha-Dihydroxy-5beta-cholestan-3-one  (cytosol)
   Genes: KMAKEL_16290
   KEGG R04824; MetaNetX MNXR109142

9. 3alpha,7alpha,12alpha-Trihydroxy-5beta-cholestane:NADP+ oxidoreductase (B-specific), EC 1.1.1.213
   NADP + 3alpha,7alpha,12alpha-Trihydroxycoprostane <-> H+ + NADPH + 7alpha,12alpha-Dihydroxy-5beta-cholestan-3-one  (cytosol)
   Genes: KMAKEL_16290
   KEGG R04825; MetaNetX MNXR109143

10. 3alpha-hydroxy-5alpha-pregnan-20-one:NADP+ 3-oxidoreductase(A-specific), EC 1.1.1.213
   H+ + NADPH + 5alpha-Pregnane-3,20-dione <-> NADP + 3-alpha-OH DHP  (cytosol)
   Genes: KMAKEL_16290
   KEGG R07138, R08957; MetaNetX MNXR110839

11. 3alpha,21-dihydroxy-5alpha-pregnan-20-one:NADP+ 3-oxidoreductase(A-specific), EC 1.1.1.213
   H+ + NADPH + Allopregnane-21-ol-3,20-dione <-> NADP + 5-alpha-THDOC  (cytosol)
   Genes: KMAKEL_16290
   KEGG R08955; MetaNetX MNXR112445

12. 5alpha-pregnane-3alpha,20alpha-diol:NADP+ oxidoreductase(A-specific), EC 1.1.1.213
   H+ + NADPH + Allopregnan-20alpha-ol-3-one <-> NADP + Allopregnane-3alpha,20alpha-diol  (cytosol)
   Genes: KMAKEL_16290
   KEGG R08960; MetaNetX MNXR112449

Subsystem: bile acid biosynthesis, neutral pathway